Fatty acid biosynthesis - Paenibacillus sp. YPG26
KEGG pathway payg00061
Organism: Paenibacillus sp. YPG26 (Prokaryotes > Bacteria > Bacilli > Paenibacillus)
Projected from a reference pathway through KEGG orthologs, so not all of it need apply to this organism.
Only part of this genome's gene assignments is listed here.
Class: Metabolism > Lipid metabolism

Fatty acid biosynthesis, elongation (module M00083, complete in this genome):
Step 1: Acetyl-[acyl-carrier protein] + Malonyl-[acyl-carrier protein] => Acetoacetyl-[acp]. Acetyl-[acyl-carrier protein] + Malonyl-[acyl-carrier protein] <=> Acetoacetyl-[acp] + CO2 + Acyl-carrier protein (R04355, EC 2.3.1.179). Catalysed by 3-oxoacyl-[acyl-carrier-protein] synthase II: fabF (LDO05_01705), fabF (LDO05_12385).
Step 2: Acetoacetyl-[acp] <=> (3R)-3-Hydroxybutanoyl-[acyl-carrier protein]. Reaction R04533.
Step 3: (3R)-3-Hydroxybutanoyl-[acyl-carrier protein] <=> But-2-enoyl-[acyl-carrier protein]. Reaction R04428.
Step 4: But-2-enoyl-[acyl-carrier protein] <=> Butyryl-[acp]. Butyryl-[acp] + NAD+ <=> But-2-enoyl-[acyl-carrier protein] + NADH + H+ (R04429, EC 1.3.1.9). Catalysed by enoyl-[acyl-carrier protein] reductase I: fabI (LDO05_03200). Alternatively: Butyryl-[acp] + NADP+ <=> But-2-enoyl-[acyl-carrier protein] + NADPH + H+ (R04430, EC 1.3.1.10). Catalysed by enoyl-[acyl-carrier protein] reductase I: fabI.
Step 5: Butyryl-[acp] + Malonyl-[acyl-carrier protein] => 3-Oxohexanoyl-[acp]. Butyryl-[acp] + Malonyl-[acyl-carrier protein] <=> 3-Oxohexanoyl-[acp] + CO2 + Acyl-carrier protein (R04952, EC 2.3.1.179). Catalysed by 3-oxoacyl-[acyl-carrier-protein] synthase II: fabF.
Step 6: 3-Oxohexanoyl-[acp] <=> (3R)-3-Hydroxyhexanoyl-[acyl-carrier protein]. Reaction R04953.
Step 7: (3R)-3-Hydroxyhexanoyl-[acyl-carrier protein] <=> trans-Hex-2-enoyl-[acp]. Reaction R04954.
Step 8: trans-Hex-2-enoyl-[acp] <=> Hexanoyl-[acp]. Hexanoyl-[acp] + NAD+ <=> trans-Hex-2-enoyl-[acp] + NADH + H+ (R04955, EC 1.3.1.9). Catalysed by enoyl-[acyl-carrier protein] reductase I: fabI. Alternatively: Hexanoyl-[acp] + NADP+ <=> trans-Hex-2-enoyl-[acp] + NADPH + H+ (R04956, EC 1.3.1.10). Catalysed by enoyl-[acyl-carrier protein] reductase I: fabI.
Step 9: Hexanoyl-[acp] + Malonyl-[acyl-carrier protein] => 3-Oxooctanoyl-[acp]. Hexanoyl-[acp] + Malonyl-[acyl-carrier protein] <=> 3-Oxooctanoyl-[acp] + CO2 + Acyl-carrier protein (R04957, EC 2.3.1.179). Catalysed by 3-oxoacyl-[acyl-carrier-protein] synthase II: fabF.
Step 10: 3-Oxooctanoyl-[acp] <=> (3R)-3-Hydroxyoctanoyl-[acyl-carrier protein]. Reaction R04536.
Step 11: (3R)-3-Hydroxyoctanoyl-[acyl-carrier protein] <=> trans-Oct-2-enoyl-[acp]. Reaction R04537.
Step 12: trans-Oct-2-enoyl-[acp] <=> Octanoyl-[acp]. Octanoyl-[acp] + NAD+ <=> trans-Oct-2-enoyl-[acp] + NADH + H+ (R04958, EC 1.3.1.9). Catalysed by enoyl-[acyl-carrier protein] reductase I: fabI. Alternatively: Octanoyl-[acp] + NADP+ <=> trans-Oct-2-enoyl-[acp] + NADPH + H+ (R04959, EC 1.3.1.10). Catalysed by enoyl-[acyl-carrier protein] reductase I: fabI.
Step 13: Octanoyl-[acp] + Malonyl-[acyl-carrier protein] => 3-Oxodecanoyl-[acp]. Octanoyl-[acp] + Malonyl-[acyl-carrier protein] <=> 3-Oxodecanoyl-[acp] + CO2 + Acyl-carrier protein (R04960, EC 2.3.1.179). Catalysed by 3-oxoacyl-[acyl-carrier-protein] synthase II: fabF.
Step 14: 3-Oxodecanoyl-[acp] <=> (3R)-3-Hydroxydecanoyl-[acyl-carrier protein]. Reaction R04534.
Step 15: (3R)-3-Hydroxydecanoyl-[acyl-carrier protein] <=> trans-Dec-2-enoyl-[acp]. Reaction R04535.
Step 16: trans-Dec-2-enoyl-[acp] <=> Decanoyl-[acp]. Decanoyl-[acp] + NAD+ <=> trans-Dec-2-enoyl-[acp] + NADH + H+ (R04961, EC 1.3.1.9). Catalysed by enoyl-[acyl-carrier protein] reductase I: fabI. Alternatively: Decanoyl-[acp] + NADP+ <=> trans-Dec-2-enoyl-[acp] + NADPH + H+ (R04962, EC 1.3.1.10). Catalysed by enoyl-[acyl-carrier protein] reductase I: fabI.
Step 17: Decanoyl-[acp] + Malonyl-[acyl-carrier protein] => 3-Oxododecanoyl-[acp]. Decanoyl-[acp] + Malonyl-[acyl-carrier protein] <=> 3-Oxododecanoyl-[acp] + CO2 + Acyl-carrier protein (R04963, EC 2.3.1.179). Catalysed by 3-oxoacyl-[acyl-carrier-protein] synthase II: fabF.
Step 18: 3-Oxododecanoyl-[acp] <=> (3R)-3-Hydroxydodecanoyl-[acyl-carrier protein]. Reaction R04964.
Step 19: (3R)-3-Hydroxydodecanoyl-[acyl-carrier protein] <=> trans-Dodec-2-enoyl-[acp]. Reaction R04965.
Step 20: trans-Dodec-2-enoyl-[acp] <=> Dodecanoyl-[acyl-carrier protein]. Dodecanoyl-[acyl-carrier protein] + NAD+ <=> trans-Dodec-2-enoyl-[acp] + NADH + H+ (R04724, EC 1.3.1.9). Catalysed by enoyl-[acyl-carrier protein] reductase I: fabI. Alternatively: Dodecanoyl-[acyl-carrier protein] + NADP+ <=> trans-Dodec-2-enoyl-[acp] + NADPH + H+ (R04725, EC 1.3.1.10). Catalysed by enoyl-[acyl-carrier protein] reductase I: fabI.
Step 21: Dodecanoyl-[acyl-carrier protein] + Malonyl-[acyl-carrier protein] => 3-Oxotetradecanoyl-[acp]. Dodecanoyl-[acyl-carrier protein] + Malonyl-[acyl-carrier protein] <=> 3-Oxotetradecanoyl-[acp] + CO2 + Acyl-carrier protein (R04726, EC 2.3.1.179). Catalysed by 3-oxoacyl-[acyl-carrier-protein] synthase II: fabF.
Step 22: 3-Oxotetradecanoyl-[acp] <=> (3R)-3-Hydroxytetradecanoyl-[acyl-carrier protein]. Reaction R04566.
Step 23: (3R)-3-Hydroxytetradecanoyl-[acyl-carrier protein] <=> trans-Tetradec-2-enoyl-[acp]. Reaction R04568.
Step 24: trans-Tetradec-2-enoyl-[acp] <=> Tetradecanoyl-[acp]. Tetradecanoyl-[acp] + NAD+ <=> trans-Tetradec-2-enoyl-[acp] + NADH + H+ (R04966, EC 1.3.1.9). Catalysed by enoyl-[acyl-carrier protein] reductase I: fabI. Alternatively: Tetradecanoyl-[acp] + NADP+ <=> trans-Tetradec-2-enoyl-[acp] + NADPH + H+ (R04967, EC 1.3.1.10). Catalysed by enoyl-[acyl-carrier protein] reductase I: fabI.
Step 25: Tetradecanoyl-[acp] + Malonyl-[acyl-carrier protein] => 3-Oxohexadecanoyl-[acp]. Tetradecanoyl-[acp] + Malonyl-[acyl-carrier protein] <=> 3-Oxohexadecanoyl-[acp] + CO2 + Acyl-carrier protein (R04968, EC 2.3.1.179). Catalysed by 3-oxoacyl-[acyl-carrier-protein] synthase II: fabF.
Step 26: 3-Oxohexadecanoyl-[acp] <=> (3R)-3-Hydroxypalmitoyl-[acyl-carrier protein]. Reaction R04543.
Step 27: (3R)-3-Hydroxypalmitoyl-[acyl-carrier protein] <=> trans-Hexadec-2-enoyl-[acp]. Reaction R04544.
Step 28: trans-Hexadec-2-enoyl-[acp] <=> Hexadecanoyl-[acp]. Hexadecanoyl-[acp] + NAD+ <=> trans-Hexadec-2-enoyl-[acp] + NADH + H+ (R04969, EC 1.3.1.9). Catalysed by enoyl-[acyl-carrier protein] reductase I: fabI. Alternatively: Hexadecanoyl-[acp] + NADP+ <=> trans-Hexadec-2-enoyl-[acp] + NADPH + H+ (R04970, EC 1.3.1.10). Catalysed by enoyl-[acyl-carrier protein] reductase I: fabI.

Further reactions:
* Acetyl-CoA <=> Malonyl-CoA. ATP + Acetyl-CoA + HCO3- <=> ADP + Orthophosphate + Malonyl-CoA (R00742, EC 6.4.1.2). Catalysed by acetyl-CoA carboxylase, biotin carboxylase subunit: accC (LDO05_07980); acetyl-CoA carboxylase carboxyl transferase subunit beta: accD (LDO05_13780); acetyl-CoA carboxylase biotin carboxyl carrier protein: accB (LDO05_07975).
* Acyl-[acyl-carrier protein] + Malonyl-[acyl-carrier protein] => 3-Oxoacyl-[acyl-carrier protein]. Acyl-[acyl-carrier protein] + Malonyl-[acyl-carrier protein] <=> 3-Oxoacyl-[acyl-carrier protein] + CO2 + Acyl-carrier protein (R02768, EC 2.3.1.179). Catalysed by 3-oxoacyl-[acyl-carrier-protein] synthase II: fabF.
* trans-2,3-Dehydroacyl-[acyl-carrier protein] <=> Acyl-[acyl-carrier protein]. Acyl-[acyl-carrier protein] + NAD+ <=> trans-2,3-Dehydroacyl-[acyl-carrier protein] + NADH + H+ (R01403, EC 1.3.1.9). Catalysed by enoyl-[acyl-carrier protein] reductase I: fabI.
* trans-2,3-Dehydroacyl-[acyl-carrier protein] <=> Acyl-[acyl-carrier protein]. Acyl-[acyl-carrier protein] + NADP+ <=> trans-2,3-Dehydroacyl-[acyl-carrier protein] + NADPH + H+ (R01404, EC 1.3.1.10). Catalysed by enoyl-[acyl-carrier protein] reductase I: fabI.
* Hexadecanoyl-[acp] + Malonyl-[acyl-carrier protein] => 3-Oxostearoyl-[acp]. Hexadecanoyl-[acp] + Malonyl-[acyl-carrier protein] <=> 3-Oxostearoyl-[acp] + Acyl-carrier protein + CO2 (R07762, EC 2.3.1.179). Catalysed by 3-oxoacyl-[acyl-carrier-protein] synthase II: fabF.
* (2E)-Octadecenoyl-[acp] <=> Octadecanoyl-[acyl-carrier protein]. (2E)-Octadecenoyl-[acp] + NADH + H+ <=> Octadecanoyl-[acyl-carrier protein] + NAD+ (R07765, EC 1.3.1.9). Catalysed by enoyl-[acyl-carrier protein] reductase I: fabI.

Modules complete in this genome:
* Fatty acid biosynthesis, elongation (M00083)
